Model Exported from COBRA Toolbox (hongzhonglu/yeast_GEM_multi_omics_analysis): N-glycan biosynthesis
Organism: Saccharomyces cerevisiae S288C
12 reactions and 23 genes.

1. alpha 1,2-mannosyltransferase
   beta-D-mannosyldiacetylchitobiosyldiphosphodolichol + GDP-alpha-D-mannose + H+ -> alpha-D-mannosyl-beta-D-mannosyldiacetylchitobiosyldiphosphodolichol + GDP  (cytoplasm)
   Genes: KTR4 [YBR199W] or KTR3 [YBR205W] or KRE2 [YDR483W] or YUR1 [YJL139C] or KTR2 [YKR061W] or KTR5 [YNL029C] or KTR1 [YOR099W] or KTR6 [YPL053C]
   Note: model.S(604,171) curated (PR #222)

2. beta-1,4 mannosyltransferase
   GDP-alpha-D-mannose + N,N'-diacetylchitobiosyldiphosphodolichol -> beta-D-mannosyldiacetylchitobiosyldiphosphodolichol + GDP + H+  (cytoplasm)
   Genes: ALG1 [YBR110W]
   Note: model.S(601,205) curated (PR #222)

3. dolichyl-phosphate D-mannosyltransferase
   dolichyl phosphate + GDP-alpha-D-mannose -> dolichyl D-mannosyl phosphate + GDP + H+  (cytoplasm)
   Genes: DPM1 [YPR183W]
   Note: model.S(601,318) curated (PR #222)

4. dolichyl-phosphate-mannose--protein mannosyltransferase
   dolichyl D-mannosyl phosphate -> dolichyl phosphate + mannan  (cytoplasm)
   Genes: (PMT2 [YAL023C] and PMT1 [YDL095W]) or PMT5 [YDL093W] or PMT4 [YJR143C] or PMT3 [YOR321W]
   Note: model.S(602,319) curated (PR #222)

5. UDP-N-acetyl-D-glucosamine:dolichyl-phosphate N-acetyl-D-glucosamine phosphotransferase
   dolichyl phosphate + UDP-N-acetyl-alpha-D-glucosamine <-> N-Acetyl-D-glucosaminyldiphosphodolichol + UMP  (cytoplasm)
   Genes: ALG7 [YBR243C]
   Note: added after new annotation (PR #142)

6. UDP-N-acetylglucosamine transferase subunit ALG14 (Asparagine-linked glycosylation protein 14)
   UDP-N-acetyl-alpha-D-glucosamine + N-Acetyl-D-glucosaminyldiphosphodolichol <-> H+ + UDP + N,N'-Chitobiosyldiphosphodolichol  (cytoplasm)
   Genes: ALG14 [YBR070C] and ALG13 [YGL047W]
   Note: added after new annotation (PR #142)

7. dolichyl beta-D-glucosyl phosphate:D-Glc-alpha-(1->3)-D-Man-alpha-(1->2)-D-Man-alpha-(1->2)-D-Man-alpha-(1->3)-[D-Man-alpha-(1->2)-D-Man-alpha-(1->3)-[D-Man-alpha-(1->2)-D-Man-alpha-(1->6)]-D-Man-alpha-(1->6)]-D-Man-beta-(1->4)-D-GlcNAc-beta-(1->4)-D-GlcNAc-diphosphodolichol alpha-1,3-glucosyltransferase
   H+ + Dolichyl beta-D-glucosyl phosphate + G10598 <-> dolichyl phosphate + G10599  (cytoplasm)
   Genes: ALG8 [YOR067C]
   Note: added after new annotation (PR #142) | model.S(602,3682) curated (PR #222)

8. UDPglucose:dolichyl-phosphate beta-D-glucosyltransferase
   dolichyl phosphate + UDP-D-glucose <-> 2 H+ + UDP + Dolichyl beta-D-glucosyl phosphate  (cytoplasm)
   Genes: ALG5 [YPL227C]
   Note: added after new annotation (PR #142) | MetaNetX ID curated (PR #220) | model.S(602,3689) curated (PR #222)

9. Endoplasmic reticulum mannosyl-oligosaccharide 1,2-alpha-mannosidase (EC 3.2.1.113) (ER alpha-1,2-mannosidase) (Man(9)-alpha-mannosidase)
   4 H2O + G00011 <-> G00012 + 4 D-mannose  (cytoplasm)
   Genes: MNS1 [YJR131W] or MNL2 [YLR057W]
   Note: added after new annotation (PR #142)

10. alpha 1,2-mannosyloligosaccharide alpha-D-mannohydrolase
   H2O + G00011 <-> G10694 + D-mannose  (cytoplasm)
   Genes: MNS1 [YJR131W] or MNL2 [YLR057W]
   Note: added after new annotation (PR #142)

11. GDP-mannose:glycolipid 1,2-alpha-D-mannosyltransferase
   2 GDP-alpha-D-mannose + G00005 <-> 2 H+ + 2 GDP + G10526  (cytoplasm)
   Genes: ALG11 [YNL048W]
   Note: added after new annotation (PR #142)

12. GDP-mannose:glycolipid 1,2-alpha-D-mannosyltransferase
   2 GDP-alpha-D-mannose + G10526 <-> 2 H+ + 2 GDP + G00006  (cytoplasm)
   Genes: ALG11 [YNL048W]
   Note: added after new annotation (PR #142)

Genes: KTR4, KTR3, KRE2, YUR1, KTR2, KTR5, KTR1, KTR6, ALG1, DPM1, PMT2, PMT1, PMT5, PMT4, PMT3, ALG14, ALG13, ALG7, MNS1, MNL2, ALG11, ALG8, ALG5